One subsystem of EMBL GEMs Mycobacterium houstonense type strain ATCC 49403, a genome-scale metabolic model of Mycobacterium houstonense type strain ATCC 49403: 19 reactions and 20 genes.
The model file names no subsystems; reactions are grouped by the subsystem or pathway that their identifiers have in BiGG, VMH, KEGG or MetaCyc, so a group may be only a fragment of its pathway.

1. 3-hydroxyisobutyryl-CoA hydrolase, EC 3.1.2.4
   H2O + (S)-3-Hydroxyisobutyryl-CoA → CoA + H+ + 3-Hydroxy-2-methylpropanoate  (cytosol)
   Genes: WP_066898540.1

2. 3-hydroxyisobutyrate dehydrogenase, EC 1.1.1.35
   NAD+ + 3-Hydroxy-2-methylpropanoate → H+ + NADH + (S)-Methylmalonate semialdehyde  (cytosol)
   Genes: WP_066901334.1

3. Acetolactate synthase, EC 2.2.1.6
   H+ + 2 Pyruvate → (S)-2-Acetolactate + CO2  (cytosol)
   Genes: (WP_066895905.1 and WP_066895907.1) or (WP_066895907.1 and WP_066897758.1)

4. Acyl CoA dehydrogenase  isobutyryl CoA, EC 1.3.99.2
   O2 + 2 Isobutyryl-CoA → 2 H2O + 2 2-Methylprop-2-enoyl-CoA  (cytosol)
   Genes: WP_066896242.1 or WP_066898432.1 or WP_066903244.1

5. Dihydroxy-acid dehydratase (2,3-dihydroxy-3-methylbutanoate), EC 4.2.1.9
   (R)-2,3-Dihydroxy-3-methylbutanoate → 3-Methyl-2-oxobutanoate + H2O  (cytosol)
   Genes: WP_066898837.1 or WP_066900886.1

6. 2-isopropylmalate synthase, EC 2.3.3.13
   3-Methyl-2-oxobutanoate + Acetyl-CoA + H2O → 3-Carboxy-3-hydroxy-4-methylpentanoate + CoA + H+  (cytosol)
   Genes: WP_066902249.1 or WP_084459165.1

7. 2-isopropylmalate hydratase, EC 4.2.1.33
   2-Isopropylmaleate + H2O ⇌ 3-Carboxy-3-hydroxy-4-methylpentanoate  (cytosol)
   Genes: WP_066895989.1 and WP_066895994.1

8. Valine dehydrogenase, EC 1.4.1.23, 1.4.1.9
   H2O + NAD+ + L-Valine ⇌ 3-Methyl-2-oxobutanoate + H+ + NADH + Ammonium  (cytosol)
   Genes: WP_066902233.1

9. Valine transaminase, EC 2.6.1.6
   2-Oxoglutarate + L-Valine ⇌ 3-Methyl-2-oxobutanoate + L-Glutamate  (cytosol)
   Genes: WP_066897836.1

10. Isoleucine transaminase, EC 2.6.1.42
   2-Oxoglutarate + L-Isoleucine ⇌ (S)-3-Methyl-2-oxopentanoate + L-Glutamate  (cytosol)
   Genes: WP_066897836.1

11. Leucine transaminase, EC 2.6.1.67
   2-Oxoglutarate + L-Leucine ⇌ 4-Methyl-2-oxopentanoate + L-Glutamate  (cytosol)
   Genes: WP_066897836.1

12. L leucine dehydrogenase, EC 1.4.1.9
   H2O + L-Leucine + NAD+ ⇌ 4-Methyl-2-oxopentanoate + H+ + NADH + Ammonium  (cytosol)
   Genes: WP_066902233.1

13. 3-isopropylmalate dehydrogenase, EC 1.1.1.85
   3-Carboxy-2-hydroxy-4-methylpentanoate + NAD+ → 3-Carboxy-4-methyl-2-oxopentanoate + H+ + NADH  (cytosol)
   Genes: WP_066895930.1 or WP_066897386.1

14. 2-Oxo-4-methyl-3-carboxypentanoate decarboxylation, EC 1.1.1.85
   3-Carboxy-4-methyl-2-oxopentanoate + H+ → 4-Methyl-2-oxopentanoate + CO2  (cytosol)
   Genes: WP_066897386.1 (can also be spontaneous)

15. 3-isopropylmalate dehydratase, EC 4.2.1.33
   3-Carboxy-2-hydroxy-4-methylpentanoate ⇌ 2-Isopropylmaleate + H2O  (cytosol)
   Genes: WP_066895989.1 and WP_066895994.1

16. L-threonine deaminase, EC 4.3.1.19
   L-Threonine → 2-Oxobutanoate + Ammonium  (cytosol)
   Genes: WP_066897554.1

17. 2-aceto-2-hydroxybutanoate synthase, EC 2.2.1.6
   2-Oxobutanoate + H+ + Pyruvate → (S)-2-Aceto-2-hydroxybutanoate + CO2  (cytosol)

18. Ketol-acid reductoisomerase (2-Acetolactate), EC 1.1.1.86
   (S)-2-Aceto-2-hydroxybutanoate + H+ + NADPH ⇌ (R)-2,3-Dihydroxy-3-methylpentanoate + NADP+  (cytosol)
   Genes: WP_036388291.1

19. Dihydroxy-acid dehydratase (2,3-dihydroxy-3-methylpentanoate), EC 4.2.1.9
   (R)-2,3-Dihydroxy-3-methylpentanoate → (S)-3-Methyl-2-oxopentanoate + H2O  (cytosol)
   Genes: WP_066898837.1

Subsystem: Valine, leucine, and isoleucine metabolism